One subsystem of AGORA2 Salmonella enterica subsp enterica serovar Enteritidis str 642044 4 1, a genome-scale metabolic model of Salmonella enterica subsp enterica serovar Enteritidis str 642044 4 1, version 2.01: 36 reactions and 30 genes.

- ATP + Cobinamide + H+ <-> Adenosyl cobinamide + triphosphate(5-) in the cytosol. Cobinamide adenyltransferase (EC 2.5.1.17), encoded by SEEE4441_RS34720. MetaNetX MNXR81868.
- Adenosyl cobinamide + ATP -> Adenosyl cobinamide phosphate + ADP + H+ in the cytosol. Adenosyl cobinamide kinase (EC 2.7.1.156), encoded by SEEE4441_RS39185 or (SEEE4441_RS29105 or WP_000951810.1). MetaNetX MNXR81559.
- Adenosyl cobinamide phosphate + GTP + H+ -> Adenosine-GDP-cobinamide + Diphosphate in the cytosol. Adenosyl cobinamide phosphate guanyltransferase (EC 2.7.1.156), encoded by 984218.3.3215_35.peg. MetaNetX MNXR356.
- Adenosine-GDP-cobinamide + N1-(alpha-D-ribosyl)-5,6-dimethylbenzimidazole -> Adenosylcobalamin + GMP + H+ in the cytosol. Adenosylcobalamin 5-phosphate synthase (EC 3.1.3.73), encoded by 984218.3.3216_37.peg. MetaNetX MNXR81563.
- Adenosyl cobinamide + GTP -> Adenosyl cobinamide phosphate + GDP + H+ in the cytosol. Adenosyl cobinamide kinase (GTP) (EC 2.7.1.156), encoded by SEEE4441_RS39185 or (WP_000951810.1 or SEEE4441_RS29105). MetaNetX MNXR85460.
- 2 Cob(I)alamin + H+ + NAD+ <-> 2 Cob(II)alamin + NADH in the cytosol. NADH cobIIalamin oxidoreductase (EC 1.16.1.4), encoded by SEEE4441_RS39010. MetaNetX MNXR84736.
- S-Adenosyl-L-methionine + cobalt-precorrin 3 -> S-Adenosyl-L-homocysteine + cobalt-precorrin 4 in the cytosol. precorrin-3B C17-methyltransferase (EC 2.1.1.131), encoded by 984218.3.3205_9.peg or 984218.3.3206_9.peg. MetaNetX MNXR68567.
- S-Adenosyl-L-methionine + Precorrin 1 <-> S-Adenosyl-L-homocysteine + dihydrosirohydrochlorin in the cytosol. S adenosyl L methionine precorrin 1 C methyltransferase, encoded by SEEE4441_RS30390. MetaNetX MNXR6043.
- S-Adenosyl-L-methionine + Uroporphyrinogen III <-> S-Adenosyl-L-homocysteine + H+ + Precorrin 1 in the cytosol. S adenosyl L methionine uroporphyrinogen III C methyltransferase, encoded by SEEE4441_RS30390. MetaNetX MNXR5475.
- S-Adenosyl-L-methionine + dihydrosirohydrochlorin -> S-Adenosyl-L-homocysteine + H+ + Precorrin 3 A in the cytosol. precorrin-2 C20-methyltransferase (EC 2.1.1.130), encoded by 984218.3.3209.peg. MetaNetX MNXR4115.
- dihydrosirohydrochlorin + NAD+ -> H+ + NADH + sirohydrochlorin in the cytosol. sirohydrochlorin dehydrogenase (NAD) (EC 1.3.1.76, 2.1.1.107), encoded by 984218.3.1290_1_2.peg or 984218.3.1290_1_2.peg. MetaNetX MNXR69898.
- Co2+ + sirohydrochlorin -> cobalt-precorrin 2 + H+ in the cytosol. sirohydrochlorin cobaltochelatase, irreversible (EC 4.99.1.3), encoded by 984218.3.3208_3.peg. MetaNetX MNXR85382.
- Fe2+ + sirohydrochlorin -> 3 H+ + Siroheme in the cytosol. sirohydrochlorin ferrochelatase (EC 2.1.1.107, 1.3.1.76, 4.99.1.4), encoded by SEEE4441_RS39150 or SEEE4441_RS30390. MetaNetX MNXR69900.
- S-Adenosyl-L-methionine + cobalt-precorrin 4 -> S-Adenosyl-L-homocysteine + cobalt-precorrin 5 + H+ in the cytosol. precorrin-4 C11-methyltransferase (EC 2.1.1.133), no gene assigned. MetaNetX MNXR68568.
- S-Adenosyl-L-methionine + cobalt-precorrin 5 + H2O -> Acetaldehyde + S-Adenosyl-L-homocysteine + cobalt-precorrin 6 + H+ in the cytosol. precorrin-5 C1-methyltransferase (EC 2.1.1.-), no gene assigned. MetaNetX MNXR68569.
- cobalt-precorrin 6 + H+ + NADPH -> cobalt-dihydro-precorrin 6 + NADP+ in the cytosol. precorrin-6A reductase (EC 1.3.1.54), encoded by 984218.3.3207_15.peg. MetaNetX MNXR82030.
- 2 S-Adenosyl-L-methionine + cobalt-dihydro-precorrin 6 -> 2 S-Adenosyl-L-homocysteine + CO2 + cobalt-precorrin 8 + H+ in the cytosol. precorrin-6Y C5,15-methyltransferase (decarboxylating) (EC 2.1.1.132), encoded by 984218.3.3202_21.peg. MetaNetX MNXR71639.
- cobalt-precorrin 8 <-> Cobyrinate in the cytosol. precorrin-8X methylmutase (EC 5.4.1.2), encoded by 984218.3.3200_24.peg. MetaNetX MNXR82041.
- 2 ATP + Cobyrinate + 2 L-glutamine + H2O -> 2 ADP + Cob(II)yrinate a,c diamide + 2 L-glutamate + H+ + Diphosphate in the cytosol. Cob(II)yrinate a,c-diamide synthase (glutamine-hydrolysing) (EC 6.3.1.-), encoded by 984218.3.3198_27.peg. MetaNetX MNXR82083.
- 2 Cob(II)yrinate a,c diamide + NADH -> 2 Cob(I)yrinate a,c diamide + H+ + NAD+ in the cytosol. cob(II)yrinic acid a,c-diamide reductase (EC 1.16.8.1), no gene assigned. MetaNetX MNXR71302.
- ATP + Cob(I)yrinate a,c diamide + H+ -> Adenosyl cobyrinate diamide + triphosphate(5-) in the cytosol. cob(I)yrinic acid a,c-diamide adenosyltransferase (EC 2.5.1.17), encoded by 984218.3.2249_31.peg or 984218.3.3183_31.peg. MetaNetX MNXR82082.
- Adenosyl cobyrinate diamide + 4 ATP + 4 L-glutamine + 4 H2O -> adenosyl-cobyric acid + 4 ADP + 4 L-glutamate + 4 H+ + 4 phosphate in the cytosol. adenosylcobyric acid synthase (glutamine-hydrolysing) (EC 6.3.5.10), encoded by 984218.3.3214.peg. MetaNetX MNXR81554.
- adenosyl-cobyric acid + 1-Aminopropan-2-ol + ATP -> Adenosyl cobinamide + ADP + H+ + phosphate in the cytosol. adenosylcobinamide-phosphate synthase (EC 6.3.1.10), encoded by 984218.3.3215_35.peg or 984218.3.3890.peg. MetaNetX MNXR81553.
- adenosyl-cobyric acid + D-1-Aminopropan-2-ol O-phosphate + ATP -> Adenosyl cobinamide phosphate + ADP + H+ + phosphate in the cytosol. adenosylcobinamide-phosphate synthase (EC 6.3.1.10), encoded by 984218.3.3199_33.peg. MetaNetX MNXR469.
- S-Adenosyl-L-methionine + Cobalt-precorrin-5b -> S-Adenosyl-L-homocysteine + cobalt-precorrin 6 in the cytosol. Precorrin-5 C1-methyltransferase, step 2, encoded by 984218.3.3201_13.peg. MetaNetX MNXR71638.
- 2 S-Adenosyl-L-methionine + Coproporphyrinogen III -> 2 CO2 + 2 5-Deoxyadenosine + 2 L-methionine + Protoporphyrinogen IX in the cytosol. Oxygen Independent coproporphyrinogen-III oxidase (EC 1.3.99.22), encoded by SEEE4441_RS39575. MetaNetX MNXR1273.
- 3 Fumarate + Protoporphyrinogen IX -> Protoporphyrin + 3 Succinate in the cytosol. protoporphyrinogen oxidase (anaerobic) (EC 1.3.3.4), encoded by SEEE4441_RS25885. MetaNetX MNXR69778.
- ATP + L-threonine -> ADP + H+ + L-Threonine O-3-phosphate in the cytosol. L threonine kinase (EC 2.7.1.177), no gene assigned. MetaNetX MNXR27465.
- H+ + L-Threonine O-3-phosphate -> D-1-Aminopropan-2-ol O-phosphate + CO2 in the cytosol. threonine-phosphate decarboxylase (EC 4.1.1.81), encoded by 984218.3.4622.peg. MetaNetX MNXR5061.
- S-Adenosyl-L-methionine + Precorrin 3B -> S-Adenosyl-L-homocysteine + 3 H+ + Precorrin 4 in the cytosol. precorrin-3B C17-methyltransferase (EC 2.1.1.131), encoded by 984218.3.3205_9.peg or 984218.3.3206_9.peg. MetaNetX MNXR4114.
- S-Adenosyl-L-methionine + Precorrin 4 -> S-Adenosyl-L-homocysteine + H+ + Precorrin 5 in the cytosol. precorrin-4 C11-methyltransferase (EC 2.1.1.133), encoded by 984218.3.3204.peg. MetaNetX MNXR4113.
- H+ + NADPH + Precorrin 6A -> NADP+ + Precorrin 6B in the cytosol. precorrin-6A reductase (EC 1.3.1.54), encoded by 984218.3.3207_15.peg. MetaNetX MNXR83575.
- 2 S-Adenosyl-L-methionine + Precorrin 6B -> 2 S-Adenosyl-L-homocysteine + CO2 + 2 H+ + Precorrin 8 in the cytosol. precorrin-6Y C5,15-methyltransferase (decarboxylating) (EC 2.1.1.132), encoded by 984218.3.3203_17.peg. MetaNetX MNXR82040.
- H+ + Precorrin 8 -> Hydrogenobyrinate in the cytosol. precorrin-8X methylmutase (EC 5.4.1.2), encoded by 984218.3.3200_24.peg. MetaNetX MNXR83577.
- 2 ATP + 2 L-glutamine + H2O + Hydrogenobyrinate -> 2 ADP + 2 L-glutamate + H+ + Hydrogenobyrinate a,c diamide + Diphosphate in the cytosol. Hydrogenobyrinate  <=> Hydrogenobyrinate a,c diamide (EC 6.3.5.9, 6.3.5.11), encoded by 984218.3.3198_27.peg. MetaNetX MNXR69835.
- N1-(5-Phospho-alpha-D-ribosyl)-5,6-dimethylbenzimidazole + H2O -> phosphate + N1-(alpha-D-ribosyl)-5,6-dimethylbenzimidazole in the cytosol. alpha-ribazole 5-phosphate phosphatase (EC 3.1.3.-), encoded by SEEE4441_RS45750. MetaNetX MNXR4671.

Subsystem: Vitamin B12 metabolism